Lactobacillus plantarum 4_3 (Tjmoutinho/Lactobacillus): Glycolysis / Gluconeogenesis
Organism: Lactiplantibacillus plantarum 4_3
22 reactions and 42 genes.
The model file names no subsystems; reactions are grouped by the subsystem or pathway that their identifiers have in BiGG, VMH, KEGG or MetaCyc, so a group may be only a fragment of its pathway.

- ATP + Oxaloacetate -> ADP + CO2 + Phosphoenolpyruvate in the cytosol. ATP:oxaloacetate carboxy-lyase (transphosphorylating;phosphoenolpyruvate-forming) (EC 4.1.1.49), encoded by 1382366_._3_._peg_._857.
- Oxaloacetate + ITP <-> CO2 + Phosphoenolpyruvate + IDP in the cytosol. ITP:oxaloacetate carboxy-lyase (adding ITP; phosphoenolpyruvate-forming) (EC 4.1.1.32), encoded by 1382366_._3_._peg_._2367.
- ATP + Pyruvate <-> ADP + Phosphoenolpyruvate + H+ in the cytosol. ATP:pyruvate 2-O-phosphotransferase (EC 2.7.1.40), encoded by 1382366_._3_._peg_._2121.
- 2-Phospho-D-glycerate <-> H2O + Phosphoenolpyruvate in the cytosol. 2-phospho-D-glycerate hydro-lyase (phosphoenolpyruvate-forming) (EC 4.2.1.11), encoded by 1382366_._3_._peg_._2101 or 1382366_._3_._peg_._939.
- H2O + Salicin-6P -> beta-D-Glucose 6-phosphate + Saligenin in the cytosol. Salicin 6-phosphate glucohydrolase (EC 3.2.1.86), encoded by (1382366_._3_._peg_._1397 or 1382366_._3_._peg_._1901 or 1382366_._3_._peg_._1902 or 1382366_._3_._peg_._198 or 1382366_._3_._peg_._3007 or 1382366_._3_._peg_._536 or 1382366_._3_._peg_._54 or 1382366_._3_._peg_._55 or 1382366_._3_._peg_._609 or 1382366_._3_._peg_._738) or (1382366_._3_._peg_._1397 or 1382366_._3_._peg_._1901 or 1382366_._3_._peg_._1902 or 1382366_._3_._peg_._198 or 1382366_._3_._peg_._3007 or 1382366_._3_._peg_._536 or 1382366_._3_._peg_._54 or 1382366_._3_._peg_._55 or 1382366_._3_._peg_._609 or 1382366_._3_._peg_._738).
- beta-D-Glucose 6-phosphate <-> D-fructose-6-phosphate in the cytosol. beta-D-Glucose 6-phosphate ketol-isomerase (EC 5.3.1.9), encoded by 1382366_._3_._peg_._2836.
- ATP + beta-D-Glucose <-> ADP + H+ + beta-D-Glucose 6-phosphate in the cytosol. ATP:beta-D-glucose 6-phosphotransferase (EC 2.7.1.1, 2.7.1.2), encoded by 1382366_._3_._peg_._2404.
- D-glucose-6-phosphate <-> beta-D-Glucose 6-phosphate in the cytosol. alpha-D-Glucose 6-phosphate ketol-isomerase (EC 5.1.3.15, 5.3.1.9), encoded by 1382366_._3_._peg_._2836.
- NAD + Phosphate + Glyceraldehyde3-phosphate <-> NADH + H+ + 1,3-Bisphospho-D-glycerate in the cytosol. D-Glyceraldehyde-3-phosphate:NAD+ oxidoreductase(phosphorylating) (EC 1.2.1.12, 1.2.1.59), encoded by 1382366_._3_._peg_._936.
- ATP + 3-Phosphoglycerate <-> ADP + 1,3-Bisphospho-D-glycerate in the cytosol. ATP:3-phospho-D-glycerate 1-phosphotransferase (EC 2.7.2.3), encoded by 1382366_._3_._peg_._937.
- Oxaloacetate + GTP -> CO2 + GDP + Phosphoenolpyruvate in the cytosol. GTP:oxaloacetate carboxy-lyase (adding GTP;phosphoenolpyruvate-forming) (EC 4.1.1.32), encoded by 1382366_._3_._peg_._2367.
- NAD + L-Lactate <-> NADH + Pyruvate + H+ in the cytosol. (S)-Lactate:NAD+ oxidoreductase (EC 1.1.1.27), encoded by (1382366_._3_._peg_._1094 or 1382366_._3_._peg_._1260 or 1382366_._3_._peg_._1589 or 1382366_._3_._peg_._1697 or 1382366_._3_._peg_._2488) or (1382366_._3_._peg_._1094 or 1382366_._3_._peg_._1260 or 1382366_._3_._peg_._1589 or 1382366_._3_._peg_._1697 or 1382366_._3_._peg_._2488).
- Pyruvate + TPP + H+ -> CO2 + 2-Hydroxyethyl-ThPP in the cytosol. pyruvate:thiamin diphosphate acetaldehydetransferase (decarboxylating) (EC 1.2.4.1, 2.2.1.6, 4.1.1.1), encoded by 1382366_._3_._peg_._1664 or (1382366_._3_._peg_._2911 and 1382366_._3_._peg_._2912).
- Lipoamide + 2-Hydroxyethyl-ThPP <-> TPP + S-Acetyldihydrolipoamide in the cytosol. 2-(alpha-Hydroxyethyl)thiamine diphosphate:lipoamide (EC 1.2.4.1), encoded by 1382366_._3_._peg_._2911 and 1382366_._3_._peg_._2912.
- Acetyl-CoA + Dihydrolipoamide <-> CoA + S-Acetyldihydrolipoamide in the cytosol. acetyl-CoA:enzyme N6-(dihydrolipoyl)lysine S-acetyltransferase (EC 2.3.1.12), encoded by 1382366_._3_._peg_._2913.
- Glyceraldehyde3-phosphate <-> Glycerone-phosphate in the cytosol. D-glyceraldehyde-3-phosphate aldose-ketose-isomerase (EC 5.3.1.1), encoded by 1382366_._3_._peg_._938.
- H2O + Arbutin-6P -> Quinol + beta-D-Glucose 6-phosphate in the cytosol. Arbutin 6-phosphate glucohydrolase (EC 3.2.1.86), encoded by (1382366_._3_._peg_._1397 or 1382366_._3_._peg_._1901 or 1382366_._3_._peg_._1902 or 1382366_._3_._peg_._198 or 1382366_._3_._peg_._3007 or 1382366_._3_._peg_._536 or 1382366_._3_._peg_._54 or 1382366_._3_._peg_._55 or 1382366_._3_._peg_._609 or 1382366_._3_._peg_._738) or (1382366_._3_._peg_._1397 or 1382366_._3_._peg_._1901 or 1382366_._3_._peg_._1902 or 1382366_._3_._peg_._198 or 1382366_._3_._peg_._3007 or 1382366_._3_._peg_._536 or 1382366_._3_._peg_._54 or 1382366_._3_._peg_._55 or 1382366_._3_._peg_._609 or 1382366_._3_._peg_._738).
- 2-Phospho-D-glycerate <-> 3-Phosphoglycerate in the cytosol. 2-Phospho-D-glycerate 2,3-phosphomutase (EC 5.4.2.1, 5.4.2.11, 5.4.2.12), encoded by 1382366_._3_._peg_._1500 or 1382366_._3_._peg_._258.
- NAD + Ethanol <-> NADH + H+ + Acetaldehyde in the cytosol. Ethanol:NAD+ oxidoreductase (EC 1.1.1.1, 1.1.1.71), encoded by (1382366_._3_._peg_._1075 or 1382366_._3_._peg_._1442 or 1382366_._3_._peg_._2323 or 1382366_._3_._peg_._2645 or 1382366_._3_._peg_._703) or (1382366_._3_._peg_._1075 or 1382366_._3_._peg_._1442 or 1382366_._3_._peg_._2323 or 1382366_._3_._peg_._2645 or 1382366_._3_._peg_._703).
- H2O + NAD + Acetaldehyde -> NADH + Acetate + 2 H+ in the cytosol. Acetaldehyde:NAD+ oxidoreductase (EC 1.2.1.3, 1.2.1.5), encoded by 1382366_._3_._peg_._432.
- Glucose-1-phosphate <-> D-glucose-6-phosphate in the cytosol. alpha-D-Glucose 1-phosphate 1,6-phosphomutase (EC 5.4.2.2, 5.4.2.5), encoded by 1382366_._3_._peg_._915 or (1382366_._3_._peg_._419 or 1382366_._3_._peg_._446).
- D-Glucose <-> beta-D-Glucose in the cytosol. D-glucose 1-epimerase (EC 5.1.3.3), encoded by 1382366_._3_._peg_._559 or 1382366_._3_._peg_._971.